A KEGG organism pathway
Organism: Enterobacter roggenkampii 35734 (Prokaryotes > Bacteria > Enterobacteria > Enterobacter)
Genes are placed on KEGG's reference pathway by orthology. The organism may not use every step.
Only part of this genome's gene assignments is listed here.

[Genes]
folA (LI67_004440): dihydrofolate reductase [K00287; EC 1.5.1.3]
LI67_005575: homocysteine S-methyltransferase [K00547; EC 2.1.1.10]
metH (LI67_002125): B12-dependent methionine synthase [K00548; EC 2.1.1.13]
LI67_018005: glycine hydroxymethyltransferase [K00600; EC 2.1.2.1]

This pathway is Folate transport and metabolism - Enterobacter roggenkampii 35734.
KEGG pathway ecls04981
Class: Organismal Systems > Digestive system
